superpathway of chorismate metabolism in Nocardia farcinica IFM 10152
Subsystem of Nocardia farcinica IFM 10152 (ModelSEED/ProjectNotebooks), a genome-scale metabolic model of Nocardia farcinica IFM 10152. It holds 3 reactions and 6 genes.
The model file names no subsystems; reactions are grouped by the subsystem or pathway that their identifiers have in BiGG, VMH, KEGG or MetaCyc, so a group may be only a fragment of its pathway.

1. ATP:2,3-dihydroxybenzoate adenylyltransferase (rxn01093), EC 2.7.7.58
   H+ + ATP + 2,3-Dihydroxybenzoate ⇌ (2,3-Dihydroxybenzoyl)adenylate + PPi  (cytosol)
   Genes: peg_2248 or peg_677 or peg_2181

2. 1,4-dihydroxy-2-naphthoate octaprenyltransferase (rxn08333), EC 2.5.1.74
   H+ + Farnesylfarnesylgeraniol + 1-4-Dihydroxy-2-naphthoate → PPi + CO2 + 2-Demethylmenaquinol 8  (cytosol)
   Genes: peg_4945

3. GTP 7,8-8,9-dihydrolase (rxn00299), EC 3.5.4.16
   GTP + H2O → H+ + Formate + 7,8-Dihydroneopterin 3'-triphosphate  (cytosol)
   Genes: peg_465 or peg_3081